output (mishakula-group/BioEMMA_article): Bifidobacterium shunt
Organism: an organism or community that the file does not name
72 reactions and 25 genes.

1. ATP:D-glucose 6-phosphotransferase, EC 2.7.1.1, 2.7.1.2
   D-Glucose + ATP -> H+ + ADP + D-glucose-6-phosphate  (cytosol)
   Genes: BJKHBEAE_00916

2. D-glucose-6-phosphate aldose-ketose-isomerase, EC 5.3.1.9
   D-glucose-6-phosphate <-> D-fructose-6-phosphate  (cytosol)
   Genes: BJKHBEAE_00894 or BJKHBEAE_01707

3. D-Fructose 6-phosphate:D-glyceraldehyde-3-phosphate glycolaldehyde transferase, EC 2.2.1.1
   D-fructose-6-phosphate + Glyceraldehyde3-phosphate <-> D-Xylulose5-phosphate + D-Erythrose4-phosphate  (cytosol)
   Genes: BJKHBEAE_01242 or BJKHBEAE_02395

4. D-Ribulose-5-phosphate 3-epimerase, EC 5.1.3.1
   D-Ribulose5-phosphate <-> D-Xylulose5-phosphate  (cytosol)
   Genes: BJKHBEAE_02721

5. D-Xylulose 5-phosphate D-glyceraldehyde-3-phosphate-lyase (adding phosphate; acetyl-phosphate-forming), EC 4.1.2.9
   Phosphate + D-Xylulose5-phosphate -> H2O + Acetylphosphate + Glyceraldehyde3-phosphate  (cytosol)

6. D-Glyceraldehyde-3-phosphate:NAD+ oxidoreductase(phosphorylating), EC 1.2.1.12
   Phosphate + NAD + Glyceraldehyde3-phosphate <-> H+ + NADH + 1,3-Bisphospho-D-glycerate  (cytosol)
   Genes: BJKHBEAE_00209 or BJKHBEAE_02388

7. ATP:3-phospho-D-glycerate 1-phosphotransferase, EC 2.7.2.3
   ATP + 3-Phosphoglycerate <-> ADP + 1,3-Bisphospho-D-glycerate  (cytosol)
   Genes: BJKHBEAE_02387

8. Sedoheptulose-7-phosphate:D-glyceraldehyde-3-phosphate glycolaldehyde transferase, EC 2.2.1.1
   Glyceraldehyde3-phosphate + Sedoheptulose7-phosphate <-> ribose-5-phosphate + D-Xylulose5-phosphate  (cytosol)
   Genes: BJKHBEAE_01242 or BJKHBEAE_02395

9. D-ribose-5-phosphate aldose-ketose-isomerase, EC 5.3.1.6
   ribose-5-phosphate <-> D-Ribulose5-phosphate  (cytosol)
   Genes: BJKHBEAE_01778 or BJKHBEAE_02375

10. D-ribose-5-phosphate aldose-ketose-isomerase, EC 5.3.1.6
   alpha-D-Ribose 5-phosphate <-> D-Ribulose5-phosphate  (cytosol)
   Genes: BJKHBEAE_01778 or BJKHBEAE_02375

11. sedoheptulose-7-phosphate:D-glyceraldehyde-3-phosphate glycolaldehydetransferase, EC 2.2.1.1
   ribose-5-phosphate + Aminofructose 6-phosphate <-> Sedoheptulose7-phosphate + Iminoerythrose 4-phosphate  (cytosol)
   Genes: BJKHBEAE_01242 or BJKHBEAE_02395

12. sedoheptulose-7-phosphate:D-glyceraldehyde-3-phosphate glyceronetransferase, EC 2.2.1.2
   Glyceraldehyde3-phosphate + Sedoheptulose7-phosphate <-> D-fructose-6-phosphate + D-Erythrose4-phosphate  (cytosol)
   Genes: BJKHBEAE_01243 or BJKHBEAE_02317

13. beta-D-Glucose 6-phosphate ketol-isomerase, EC 5.3.1.9
   beta-D-Glucose 6-phosphate <-> D-fructose-6-phosphate  (cytosol)
   Genes: BJKHBEAE_00894 or BJKHBEAE_01707

14. beta-D-Fructose 6-phosphate:D-glyceraldehyde-3-phosphate glycolaldehyde transferase, EC 2.2.1.1
   Glyceraldehyde3-phosphate + 6-O-phosphonato-beta-D-fructofuranose <-> D-Xylulose5-phosphate + D-Erythrose4-phosphate  (cytosol)
   Genes: BJKHBEAE_01242 or BJKHBEAE_02395

15. D-xylulose-5-phosphate:thiamin diphosphate glycolaldehydetransferase, EC 2.2.1.1
   TPP + D-Xylulose5-phosphate <-> Glyceraldehyde3-phosphate + 2-(1,2-Dihydroxyethyl)-TPP  (cytosol)
   Genes: BJKHBEAE_01242 or BJKHBEAE_02395

16. Sedoheptulose-7-phosphate:D-glyceraldehyde-3-phosphate glycolaldehyde transferase, EC 2.2.1.1
   Glyceraldehyde3-phosphate + Sedoheptulose7-phosphate <-> D-Xylulose5-phosphate + alpha-D-Ribose 5-phosphate  (cytosol)
   Genes: BJKHBEAE_01242 or BJKHBEAE_02395

17. sedoheptulose-7-phosphate:D-glyceraldehyde-3-phosphate glycolaldehydetransferase, EC 2.2.1.1
   Aminofructose 6-phosphate + alpha-D-Ribose 5-phosphate <-> Sedoheptulose7-phosphate + Iminoerythrose 4-phosphate  (cytosol)
   Genes: BJKHBEAE_01242 or BJKHBEAE_02395

18. D-Sedoheptulose-7-phosphate:thiamin diphosphate glycolaldehydetransferase, EC 2.2.1.1
   TPP + Sedoheptulose7-phosphate <-> ribose-5-phosphate + 2-(1,2-Dihydroxyethyl)-TPP  (cytosol)
   Genes: BJKHBEAE_01242 or BJKHBEAE_02395

19. D-Sedoheptulose-7-phosphate:thiamin diphosphate glycolaldehydetransferase, EC 2.2.1.1
   TPP + Sedoheptulose7-phosphate <-> 2-(1,2-Dihydroxyethyl)-TPP + alpha-D-Ribose 5-phosphate  (cytosol)
   Genes: BJKHBEAE_01242 or BJKHBEAE_02395

20. ATP:acetate phosphotransferase, EC 2.7.2.1
   ATP + Acetate <-> ADP + Acetylphosphate  (cytosol)
   Genes: BJKHBEAE_00140 or BJKHBEAE_01008 or BJKHBEAE_01246 or BJKHBEAE_01247 or BJKHBEAE_01921

21. alpha-D-Glucose 6-phosphate ketol-isomerase, EC 5.3.1.9
   D-glucose-6-phosphate <-> beta-D-Glucose 6-phosphate  (cytosol)
   Genes: BJKHBEAE_00894 or BJKHBEAE_01707

22. 2-phospho-D-glycerate hydro-lyase (phosphoenolpyruvate-forming), EC 4.2.1.11
   2-Phospho-D-glycerate <-> H2O + Phosphoenolpyruvate  (cytosol)
   Genes: BJKHBEAE_00831

23. ATP:pyruvate 2-O-phosphotransferase, EC 2.7.1.40
   H+ + ADP + Phosphoenolpyruvate -> Pyruvate + ATP  (cytosol)
   Genes: BJKHBEAE_00134 or BJKHBEAE_00313

24. (S)-Lactate:NAD+ oxidoreductase, EC 1.1.1.27
   NAD + L-Lactate <-> H+ + Pyruvate + NADH  (cytosol)
   Genes: BJKHBEAE_03323 or BJKHBEAE_03324

25. GTP:pyruvate 2-O-phosphotransferase, EC 2.7.1.40
   H+ + Phosphoenolpyruvate + GDP -> Pyruvate + GTP  (cytosol)
   Genes: BJKHBEAE_00134 or BJKHBEAE_00313

26. CTP:pyruvate 2-O-phosphotransferase, EC 2.7.1.40
   H+ + Phosphoenolpyruvate + CDP -> Pyruvate + CTP  (cytosol)
   Genes: BJKHBEAE_00134 or BJKHBEAE_00313

27. UTP:pyruvate 2-O-phosphotransferase, EC 2.7.1.40
   H+ + UDP + Phosphoenolpyruvate -> Pyruvate + UTP  (cytosol)
   Genes: BJKHBEAE_00134 or BJKHBEAE_00313

28. ITP:pyruvate 2-O-phosphotransferase, EC 2.7.1.40
   H+ + Phosphoenolpyruvate + IDP -> Pyruvate + ITP  (cytosol)
   Genes: BJKHBEAE_00134 or BJKHBEAE_00313

29. ITP:D-glucose 6-phosphotransferase, EC 2.7.1.1, 2.7.1.2
   D-Glucose + ITP -> H+ + D-glucose-6-phosphate + IDP  (cytosol)
   Genes: BJKHBEAE_00916

30. ITP:D-fructose 6-phosphotransferase, EC 2.7.1.1, 2.7.1.2
   D-Fructose + ITP -> H+ + IDP + D-fructose-6-phosphate  (cytosol)
   Genes: BJKHBEAE_00916

31. ITP:D-mannose 6-phosphotransferase, EC 2.7.1.1, 2.7.1.2
   ITP + D-Mannose -> H+ + IDP + D-mannose-6-phosphate  (cytosol)
   Genes: BJKHBEAE_00916

32. ITP:D-glucosamine 6-phosphotransferase, EC 2.7.1.1, 2.7.1.2
   ITP + GLUM -> H+ + IDP + D-Glucosamine phosphate  (cytosol)
   Genes: BJKHBEAE_00916

33. ITP:D-hexose 6-phosphotransferase, EC 2.7.1.1, 2.7.1.2
   ITP + D-Hexose -> IDP + D-Hexose 6-phosphate  (cytosol)
   Genes: BJKHBEAE_00916

34. ITP:D-hexose 6-phosphotransferase, EC 2.7.1.1, 2.7.1.2
   ITP + Sorbitol -> H+ + IDP + Sorbitol 6-phosphate  (cytosol)
   Genes: BJKHBEAE_00916

35. ITP:D-glucose 6-phosphotransferase, EC 2.7.1.1, 2.7.1.2
   ITP + ALPHA-D-GLUCOSE -> H+ + IDP + 6-O-phosphonato-alpha-D-glucopyranose  (cytosol)
   Genes: BJKHBEAE_00916

36. alpha-D-Glucose 6-phosphate ketol-isomerase, EC 5.3.1.9
   6-O-phosphonato-alpha-D-glucopyranose <-> 6-O-phosphonato-beta-D-fructofuranose  (cytosol)
   Genes: BJKHBEAE_00894 or BJKHBEAE_01707

37. ITP:D-glucose 6-phosphotransferase, EC 2.7.1.1, 2.7.1.2
   beta-D-Glucose + ITP -> H+ + IDP + beta-D-Glucose 6-phosphate  (cytosol)
   Genes: BJKHBEAE_00916

38. ITP:D-fructose 6-phosphotransferase, EC 2.7.1.1, 2.7.1.2
   D-Fructose + ITP -> H+ + IDP + 6-O-phosphonato-beta-D-fructofuranose  (cytosol)
   Genes: BJKHBEAE_00916

39. ITP:D-mannose 6-phosphotransferase, EC 2.7.1.1, 2.7.1.2
   ITP + ALPHA-D-MANNOSE -> H+ + IDP + D-mannose-6-phosphate  (cytosol)
   Genes: BJKHBEAE_00916

40. ITP:D-mannose 6-phosphotransferase, EC 2.7.1.1, 2.7.1.2
   ITP + beta-D-Mannose -> H+ + IDP + D-mannose-6-phosphate  (cytosol)
   Genes: BJKHBEAE_00916

41. ITP:D-glucosamine 6-phosphotransferase, EC 2.7.1.1, 2.7.1.2
   ITP + beta-D-Glucosamine -> H+ + IDP + D-Glucosamine phosphate  (cytosol)
   Genes: BJKHBEAE_00916

42. dATP:pyruvate 2-O-phosphotransferase, EC 2.7.1.40
   H+ + Phosphoenolpyruvate + dADP -> Pyruvate + dATP  (cytosol)
   Genes: BJKHBEAE_00134 or BJKHBEAE_00313

43. dATP:D-glucose 6-phosphotransferase, EC 2.7.1.1, 2.7.1.2
   D-Glucose + dATP -> H+ + D-glucose-6-phosphate + dADP  (cytosol)
   Genes: BJKHBEAE_00916

44. dATP:D-fructose 6-phosphotransferase, EC 2.7.1.1, 2.7.1.2
   D-Fructose + dATP -> H+ + D-fructose-6-phosphate + dADP  (cytosol)
   Genes: BJKHBEAE_00916

45. dATP:D-mannose 6-phosphotransferase, EC 2.7.1.1, 2.7.1.2
   dATP + D-Mannose -> H+ + D-mannose-6-phosphate + dADP  (cytosol)
   Genes: BJKHBEAE_00916

46. dATP:D-glucosamine 6-phosphotransferase, EC 2.7.1.1, 2.7.1.2
   dATP + GLUM -> H+ + D-Glucosamine phosphate + dADP  (cytosol)
   Genes: BJKHBEAE_00916

47. dATP:D-hexose 6-phosphotransferase, EC 2.7.1.1, 2.7.1.2
   dATP + D-Hexose -> dADP + D-Hexose 6-phosphate  (cytosol)
   Genes: BJKHBEAE_00916

48. dATP:D-hexose 6-phosphotransferase, EC 2.7.1.1, 2.7.1.2
   Sorbitol + dATP -> H+ + dADP + Sorbitol 6-phosphate  (cytosol)
   Genes: BJKHBEAE_00916

49. dATP:D-glucose 6-phosphotransferase, EC 2.7.1.1, 2.7.1.2
   dATP + ALPHA-D-GLUCOSE -> H+ + dADP + 6-O-phosphonato-alpha-D-glucopyranose  (cytosol)
   Genes: BJKHBEAE_00916

50. dATP:D-glucose 6-phosphotransferase, EC 2.7.1.1, 2.7.1.2
   beta-D-Glucose + dATP -> H+ + dADP + beta-D-Glucose 6-phosphate  (cytosol)
   Genes: BJKHBEAE_00916

51. dATP:D-fructose 6-phosphotransferase, EC 2.7.1.1, 2.7.1.2
   D-Fructose + dATP -> H+ + dADP + 6-O-phosphonato-beta-D-fructofuranose  (cytosol)
   Genes: BJKHBEAE_00916

52. dATP:D-mannose 6-phosphotransferase, EC 2.7.1.1, 2.7.1.2
   dATP + ALPHA-D-MANNOSE -> H+ + D-mannose-6-phosphate + dADP  (cytosol)
   Genes: BJKHBEAE_00916

53. dATP:D-mannose 6-phosphotransferase, EC 2.7.1.1, 2.7.1.2
   dATP + beta-D-Mannose -> H+ + D-mannose-6-phosphate + dADP  (cytosol)
   Genes: BJKHBEAE_00916

54. dATP:D-glucosamine 6-phosphotransferase, EC 2.7.1.1, 2.7.1.2
   dATP + beta-D-Glucosamine -> H+ + D-Glucosamine phosphate + dADP  (cytosol)
   Genes: BJKHBEAE_00916

55. dGTP:pyruvate 2-O-phosphotransferase, EC 2.7.1.40
   H+ + Phosphoenolpyruvate + dGDP -> Pyruvate + dGTP  (cytosol)
   Genes: BJKHBEAE_00134 or BJKHBEAE_00313

56. NTP:pyruvate O2-phosphotransferase, EC 2.7.1.40
   H+ + Phosphoenolpyruvate + NDP -> Pyruvate + NTP  (cytosol)
   Genes: BJKHBEAE_00134 or BJKHBEAE_00313

57. ATP:D-fructose 6-phosphotransferase, EC 2.7.1.1, 2.7.1.2
   ATP + D-Fructose -> H+ + ADP + D-fructose-6-phosphate  (cytosol)
   Genes: BJKHBEAE_00916

58. ATP:D-mannose 6-phosphotransferase, EC 2.7.1.1, 2.7.1.2
   ATP + D-Mannose -> H+ + ADP + D-mannose-6-phosphate  (cytosol)
   Genes: BJKHBEAE_00916

59. ATP:propanoate phosphotransferase, EC 2.7.2.15, 2.7.2.1
   ATP + Propionate <-> ADP + Propionyl phosphate  (cytosol)
   Genes: BJKHBEAE_00140 or BJKHBEAE_01008 or BJKHBEAE_01246 or BJKHBEAE_01247 or BJKHBEAE_01921

60. 2-Phospho-D-glycerate 2,3-phosphomutase, EC 5.4.2.12
   2-Phospho-D-glycerate <-> 3-Phosphoglycerate  (cytosol)
   Genes: BJKHBEAE_00648 or BJKHBEAE_02165

61. ATP:beta-D-glucose 6-phosphotransferase, EC 2.7.1.1, 2.7.1.2
   beta-D-Glucose + ATP -> H+ + ADP + beta-D-Glucose 6-phosphate  (cytosol)
   Genes: BJKHBEAE_00916

62. ATP:D-glucosamine 6-phosphotransferase, EC 2.7.1.1, 2.7.1.2
   ATP + GLUM -> H+ + ADP + D-Glucosamine phosphate  (cytosol)
   Genes: BJKHBEAE_00916

63. ATP:D-hexose 6-phosphotransferase, EC 2.7.1.1, 2.7.1.2
   ATP + D-Hexose -> ADP + D-Hexose 6-phosphate  (cytosol)
   Genes: BJKHBEAE_00916

64. ATP:D-hexose 6-phosphotransferase, EC 2.7.1.1, 2.7.1.2
   ATP + Sorbitol -> H+ + ADP + Sorbitol 6-phosphate  (cytosol)
   Genes: BJKHBEAE_00916

65. 3-Mercaptolactate:NAD+ oxidoreductase, EC 1.1.1.27
   NAD + 3-Mercaptolactate <-> H+ + NADH + Mercaptopyruvate  (cytosol)
   Genes: BJKHBEAE_03323 or BJKHBEAE_03324

66. 3-Phospho-D-erythronate hydro-lyase, EC 4.2.1.11
   3-Phospho-D-erythronate <-> H2O + Phosphoenol-4-deoxy-3-tetrulosonate  (cytosol)
   Genes: BJKHBEAE_00831

67. ATP:D-fructose 6-phosphotransferase, EC 2.7.1.1, 2.7.1.2
   ATP + D-Fructose -> H+ + ADP + 6-O-phosphonato-beta-D-fructofuranose  (cytosol)
   Genes: BJKHBEAE_00916

68. ATP:D-mannose 6-phosphotransferase, EC 2.7.1.1, 2.7.1.2
   ATP + ALPHA-D-MANNOSE -> H+ + ADP + D-mannose-6-phosphate  (cytosol)
   Genes: BJKHBEAE_00916

69. ATP:D-mannose 6-phosphotransferase, EC 2.7.1.1, 2.7.1.2
   ATP + beta-D-Mannose -> H+ + ADP + D-mannose-6-phosphate  (cytosol)
   Genes: BJKHBEAE_00916

70. ATP:alpha-D-glucose 6-phosphotransferase, EC 2.7.1.1, 2.7.1.2
   ATP + ALPHA-D-GLUCOSE -> H+ + ADP + 6-O-phosphonato-alpha-D-glucopyranose  (cytosol)
   Genes: BJKHBEAE_00916

71. ATP:D-glucosamine 6-phosphotransferase, EC 2.7.1.1, 2.7.1.2
   ATP + beta-D-Glucosamine -> H+ + ADP + D-Glucosamine phosphate  (cytosol)
   Genes: BJKHBEAE_00916

72. ATP:D-fructose 6-phosphotransferase, EC 2.7.1.1, 2.7.1.2
   ATP + FRUCTOSE -> H+ + ADP + 6-O-phosphonato-beta-D-fructofuranose  (cytosol)
   Genes: BJKHBEAE_00916

Genes: BJKHBEAE_00134, BJKHBEAE_00313, BJKHBEAE_00916, BJKHBEAE_00140, BJKHBEAE_01008, BJKHBEAE_01246, BJKHBEAE_01247, BJKHBEAE_01921, BJKHBEAE_00831, BJKHBEAE_03323, BJKHBEAE_03324, BJKHBEAE_00894, BJKHBEAE_01707, BJKHBEAE_01778, BJKHBEAE_02375, BJKHBEAE_00209, BJKHBEAE_02388, BJKHBEAE_01242, BJKHBEAE_02395, BJKHBEAE_02387, BJKHBEAE_00648, BJKHBEAE_02165, BJKHBEAE_02721, BJKHBEAE_01243, BJKHBEAE_02317